bin.1.orig (franciscozorrilla/metaGEM): Threonine and Lysine Metabolism
Organism: an organism or community that the file does not name
8 reactions and 1 gene.
The model file names no subsystems; reactions are grouped by the subsystem or pathway that their identifiers have in BiGG, VMH, KEGG or MetaCyc, so a group may be only a fragment of its pathway.

- L-Aspartate + ATP <-> 4-Phospho-L-aspartate + ADP in the cytosol. Aspartate kinase (EC 2.7.2.4), no gene assigned.
- L-Aspartate 4-semialdehyde + Pyruvate -> 2,3-Dihydrodipicolinate + H+ + 2 H2O in the cytosol. Dihydrodipicolinate synthase, no gene assigned.
- H2O + N-Succinyl-LL-2,6-diaminoheptanedioate -> LL-2,6-Diaminoheptanedioate + Succinate in the cytosol. Succinyl-diaminopimelate desuccinylase (EC 3.5.1.18), no gene assigned.
- LL-2,6-Diaminoheptanedioate <-> Meso-2,6-Diaminoheptanedioate in the cytosol. Diaminopimelate epimerase (EC 5.1.1.7), no gene assigned.
- Meso-2,6-Diaminoheptanedioate + H+ -> CO2 + L-Lysine in the cytosol. Diaminopimelate decarboxylase (EC 4.1.1.20), no gene assigned.
- H+ + L-Lysine -> 1,5-Diaminopentane + CO2 in the cytosol. Lysine decarboxylase (EC 4.1.1.18), encoded by NODE_1431_length_2731_cov_2_347534.
- 2-Oxoglutarate + N-Succinyl-LL-2,6-diaminoheptanedioate <-> L-Glutamate + N-Succinyl-2-L-amino-6-oxoheptanedioate in the cytosol. Succinyldiaminopimelate transaminase (EC 2.6.1.17), no gene assigned.
- H2O + Succinyl-CoA + 2,3,4,5-Tetrahydrodipicolinate -> Coenzyme A + N-Succinyl-2-L-amino-6-oxoheptanedioate in the cytosol. Tetrahydrodipicolinate succinylase (EC 2.3.1.117), no gene assigned.